Thiamine metabolism in Gardnerella vaginalis
Subsystem of 2702.107 (emmamglass/Gardnerella_Pangenome), a genome-scale metabolic model of Gardnerella vaginalis. It holds 9 reactions and 8 genes.
The model file names no subsystems; reactions are grouped by the subsystem or pathway that their identifiers have in BiGG, VMH, KEGG or MetaCyc, so a group may be only a fragment of its pathway.
The model names genes by KEGG entries, such as gvh:HMPREF9231_0090. These are probably homologs, not this organism's own genes.

- 4-Methyl-5--2-hydroxyethyl-thiazole + ATP <-> 4-Methyl-5--2-phosphoethyl-thiazole + ADP + H+ in the cytosol. Hydroxyethylthiazole Kinase (EC 2.7.1.50), encoded by gvh:HMPREF9231_0090 or gvg:HMPREF0421_20554.
- Glycine -> Iminoglycine + 2 H+ in the cytosol. glycine oxidase (EC 1.4.3.19), encoded by gvg:HMPREF0421_20253.
- Toxopyrimidine + 4-Methyl-5--2-hydroxyethyl-thiazole -> H2O + Thiamin in the cytosol. Thiamin Hydrolase (EC 3.5.99.2), encoded by gvh:HMPREF9231_0569.
- ATP + Thiamin <-> AMP + TPP + H+ in the cytosol. Thiamine Pyrophosphokinase (EC 2.7.6.2), encoded by gvg:HMPREF0421_21167.
- TPP + H2O <-> Phosphate + H+ + Thiamine phosphate in the cytosol. Thiamin Diphosphate Phosphohydrolase (EC 3.6.1.15), encoded by psuu:Psuf_007680.
- Thiamine phosphate + H2O -> Thiamin + Phosphate + H+ in the cytosol. Rxnqt-4191.D (EC 3.1.3.-, 3.1.3.100, 3.1.3.2), encoded by psuu:Psuf_007680.
- ATP + Toxopyrimidine <-> ADP + H+ + 4-Amino-5-phosphomethyl-2-methylpyrimidine in the cytosol. Hydroxymethylpyrimidine Kinase (Phosphorylating) (EC 2.7.1.49), encoded by gvg:HMPREF0421_20209.
- 4-Amino-5-phosphomethyl-2-methylpyrimidine + ATP <-> 4-Amino-2-methyl-5-diphosphomethylpyrimidine + ADP in the cytosol. Hydroxymethylpyrimidine Phosphokinase (EC 2.7.4.7), encoded by gvg:HMPREF0421_20209.
- Toxopyrimidine -> AIR in the cytosol. rxn02485, encoded by gvg:HMPREF0421_20627.

Genes: gvh:HMPREF9231_0090, gvg:HMPREF0421_20554, psuu:Psuf_007680, gvg:HMPREF0421_20253, gvg:HMPREF0421_21167, gvh:HMPREF9231_0569, gvg:HMPREF0421_20209, gvg:HMPREF0421_20627